One subsystem of SRR9275104.asm1 (Gibbons-Lab/2021_microbiome_course_data), a genome-scale metabolic model of an organism or community that the file does not name: 5 reactions and 1 gene.
The model file names no subsystems; reactions are grouped by the subsystem or pathway that their identifiers have in BiGG, VMH, KEGG or MetaCyc, so a group may be only a fragment of its pathway.

1. Acetamide transport, extracellular
   Acetamide [extracellular space] → Acetamide [cytosol]

2. Release of biotin across the basolatral membrane
   Biotin [cytosol] ⇌ Biotin [extracellular space]
   Genes: k141_50_133

3. DHPt
   4,5-dihydroxy-2,3-pentanedione [cytosol] → 4,5-dihydroxy-2,3-pentanedione [extracellular space]

4. IBTOLt
   Isobutanol [cytosol] → Isobutanol [extracellular space]

5. Transport of (R)-Pantothenate
   (R)-Pantothenate [extracellular space] ⇌ (R)-Pantothenate [cytosol]

Subsystem: Transport of unknown mechanism